One subsystem of SRR9205543.asm1 (Gibbons-Lab/2021_microbiome_course_data), a genome-scale metabolic model of an organism or community that the file does not name: 4 reactions and 5 genes.
The model file names no subsystems; reactions are grouped by the subsystem or pathway that their identifiers have in BiGG, VMH, KEGG or MetaCyc, so a group may be only a fragment of its pathway.

reaction | equation | compartment | EC | gene rule | PMID
2-dehydro-3-deoxy-phosphogluconate aldolase | 4 Hydroxy 2 oxoglutarate <-> Glyoxylate + Pyruvate | cytosol | 4.1.3.16, 4.1.3.42 | k141_71_49 | -
Glyoxylate oxidase | Glyoxylate + H2O + Nicotinamide adenine dinucleotide -> 2 H+ + Nicotinamide adenine dinucleotide - reduced + Oxalate | cytosol | - | k141_77_35 | -
Serine-glyoxilate aminotransferase | Glyoxylate + L-Serine <-> Glycine + Hydroxypyruvate | cytosol | 2.6.1.45 | - | -
(3R)-3-Hydroxybutanoyl-CoA hydro-lyase | (R)-3-Hydroxybutyryl-CoA <-> Crotonoyl-CoA + H2O | cytosol | 4.2.1.55 | k141_23_87 or k141_74_272 or k141_74_48 | -

Subsystem: Glyoxylate and dicarboxylate metabolism